Primary bile acid biosynthesis in Collinsella aerofaciens
Subsystem of 74426.49 (emmamglass/ProbioticsAndWomensHealth), a genome-scale metabolic model of Collinsella aerofaciens. It holds 4 reactions and 2 genes.
The model file names no subsystems; reactions are grouped by the subsystem or pathway that their identifiers have in BiGG, VMH, KEGG or MetaCyc, so a group may be only a fragment of its pathway.
Identifiers like sro:Sros_5941 are KEGG genes, often of other species, which seem to stand in for this genome's matching genes.

reaction | equation | compartment | EC | gene rule | PMID
rxn02795_c: Glycochenodeoxycholate amidohydrolase | Glycochenodeoxycholate + H2O <=> Chenodiol + Glycine | cytosol | 3.5.1.24 | sro:Sros_5941 or btp:D805_0402 | -
rxn04068_c: Glycocholate amidohydrolase | Glycocholate + H2O <=> Cholate + Glycine | cytosol | 3.5.1.24 | sro:Sros_5941 or btp:D805_0402 | -
rxn02015_c: Taurocholate amidohydrolase | Taurocholate + H2O <=> Taurine + Cholate | cytosol | 3.5.1.24 | sro:Sros_5941 or btp:D805_0402 | -
rxn02796_c: chenodeoxycholoyltaurine amidohydrolase | Taurochenodeoxycholate + H2O <=> Taurine + Chenodiol | cytosol | 3.5.1.24, 3.5.1.74 | sro:Sros_5941 or btp:D805_0402 | -

Genes: sro:Sros_5941, btp:D805_0402